(5Z)-dodecenoate biosynthesis I in Coprobacillus cateniformis
Subsystem of Generated by homology with MetaCyc database (JunGeng/Microbiota-D3), a genome-scale metabolic model of Coprobacillus cateniformis. It holds 3 reactions and 3 genes.

1. (R)3-hydroxydecenoyl-[acp]-[acyl-carrier protein]hydro-lyase (trans-Delta2-decenoyl-[acyl-carrier-protein]-forming);(R)-3-hydroxydecanoyl-[acp] dehydratase;(3R)-3-hydroxydecanoyl-[acyl-carrier protein] dehydratase;3-hydroxydecanoyl-[acp] dehydrase;(3R)-3-hydroxydecanoyl-[acp] dehydratase;3-hydroxydecanoyl-[acyl-carrier-protein] dehydratase (RXN-9655), EC 2.3.1.86, 2.3.1.85, 4.2.1.59
   (R)-3-Hydroxydecanoyl-[acyl-carrier protein] => O-(S-2E-decenoylpantetheine-4'-phosphoryl)-L-serine residue + H2O  (system)
   Genes: fabZ [WP_008788301.1]

2. trans-2-decenoyl-ACP isomerase;(2E)-dec-2-enoyl-[acp] isomerase;trans-2-decenoyl-[acyl-carrier-protein] isomerase;trans-2-decenoyl-[acyl-carrier protein] isomerase (5.3.3.14-RXN), EC 5.3.3.14
   O-(S-2E-decenoylpantetheine-4'-phosphoryl)-L-serine residue <=> Cis-delta-3-decenoyl-ACPs  (system)
   Genes: HMPREF0273_RS0115445 [WP_008788297.1] or fabZ [WP_008788301.1]

3. (5Z)-3-oxo-dodec-5-enoyl-[acp] synthase;beta-keto-cis-Delta5-dodecenoyl-[acp] synthase (RXN0-2141), EC 2.3.1.179, 2.3.1.41
   Cis-delta-3-decenoyl-ACPs + Malonyl-acyl-carrierprotein- + H+ => Acyl carrier protein + CO2 + O-[S-3-oxo-(5Z-dodecenoylpantetheine)-4'-phosphoryl]-L-serine residue  (system)
   Genes: fabF [WP_017144157.1]
   Evidence: PMID 11566998

Genes: fabZ, HMPREF0273_RS0115445, fabF